(S)-lactate fermentation to propanoate, acetate and hydrogen in an organism or community that the file does not name
Subsystem of BL7 (wtscott31/megasphaera-mjr8396c-gem), a genome-scale metabolic model of an organism or community that the file does not name. It holds 8 reactions and 12 genes.

1. acetyl-CoA:phosphate acetyltransferase, EC 2.3.1.8
   Phosphate + Acetyl-CoA <-> CoA + Acetylphosphate  (cytosol)
   Genes: APHX01000049_1_1 or APHX01000077_1_4 or APHX01000122_1_2

2. ATP:acetate phosphotransferase, EC 2.7.2.1
   ATP + Acetate <-> ADP + Acetylphosphate  (cytosol)
   Genes: APHX01000047_1_9

3. (S)-Lactate:NAD+ oxidoreductase, EC 1.1.1.27
   L-Lactate + NAD <-> H+ + Pyruvate + NADH  (cytosol)
   Genes: APHX01000011_1_3 or APHX01000016_1_21

4. Pyruvate:carbon-dioxide ligase (ADP-forming), EC 6.4.1.1
   Pyruvate + ATP + H2CO3 -> Phosphate + H+ + ADP + Oxaloacetate  (cytosol)
   Genes: APHX01000042_1_20

5. (S)-malate hydro-lyase (fumarate-forming), EC 4.2.1.2
   L-Malate <-> H2O + Fumarate  (cytosol)
   Genes: APHX01000005_1_27 or APHX01000051_1_9 or APHX01000053_1_11

6. ATP:propanoate phosphotransferase, EC 2.7.2.15, 2.7.2.1
   ATP + Propionate <-> ADP + Propionyl phosphate  (cytosol)
   Genes: APHX01000047_1_9

7. 3-Mercaptolactate:NAD+ oxidoreductase, EC 1.1.1.27
   NAD + 3-Mercaptolactate <-> H+ + NADH + Mercaptopyruvate  (cytosol)
   Genes: APHX01000011_1_3 or APHX01000016_1_21

8. methylmalonyl-CoA carboxy-lyase, EC 4.1.1.9
   H+ + L-methylmalonyl-CoA -> CO2 + Propionyl-CoA  (cytosol)
   Genes: APHX01000023_1_48 or APHX01000032_1_13

Genes: APHX01000049_1_1, APHX01000077_1_4, APHX01000122_1_2, APHX01000047_1_9, APHX01000042_1_20, APHX01000011_1_3, APHX01000016_1_21, APHX01000005_1_27, APHX01000051_1_9, APHX01000053_1_11, APHX01000023_1_48, APHX01000032_1_13